EMBL GEMs Mycobacterium icosiumassiliensis 8WA6: Sulfur metabolism
Organism: Mycobacterium icosiumassiliensis 8WA6
3 reactions and 3 genes.
The model file names no subsystems; reactions are grouped by the subsystem or pathway that their identifiers have in BiGG, VMH, KEGG or MetaCyc, so a group may be only a fragment of its pathway.

1. Aminoacetaldehyde oxidation (ALDD31)
   Aminoacetaldehyde + H2O + NAD+ -> Glycine + 2 H+ + NADH  (cytosol)
   Genes: WP_067966638.1

2. MSHAMID
   H2O + Bimane conjugated mycothiol (mtb) -> 1D-myo-inositol 2-deoxy-D-glucopyranoside + Acetyl-cystine-bimane  (cytosol)
   Genes: WP_067975749.1

3. Mycothiol synthase (MSHS)
   Acetyl-CoA + Cys-1D-myo-inositol 2-deoxy-D-glucopyranoside -> CoA + Mycothiol (reduced)  (cytosol)
   Genes: WP_067969677.1